One subsystem of Zymoseptoria_tritici_st99ch_3d1_gca_900184105.ST99CH_3D1-O--79.24207427904297 (icakin/zt-temperature-prothioconazole), a genome-scale metabolic model of Zymoseptoria tritici: 10 reactions and 9 genes.
The model file names no subsystems; reactions are grouped by the subsystem or pathway that their identifiers have in BiGG, VMH, KEGG or MetaCyc, so a group may be only a fragment of its pathway.

1. choline dehydrogenase (1.1.1.1)
   choline + NAD(1-) <-> betaine aldehyde + H+ + NADH(2-)  (cytosol)
   Genes: SMR52612 or SMR57604 or SMR45456 or SMR45326

2. D-Glycerate:NAD+ 2-oxidoreductase (1.1.1.29)
   D-glycerate + NAD(1-) <-> H+ + 3-hydroxypyruvate + NADH(2-)  (cytosol)
   Genes: SMR43680

3. L-Serine:pyruvate aminotransferase (2.6.1.51)
   pyruvate + L-serine zwitterion <-> L-alanine zwitterion + 3-hydroxypyruvate  (cytosol)
   Genes: SMR64227

4. 3-Phospho-D-glycerate:NAD+ 2-oxidoreductase (1.1.1.95)
   3-phosphonato-D-glycerate(3-) + NAD(1-) -> 3-phosphonatooxypyruvate(3-) + H+ + NADH(2-)  (cytosol)
   Genes: SMR44786

5. 3-Phosphoserine:2-oxoglutarate aminotransferase (2.6.1.52)
   3-phosphonatooxypyruvate(3-) + L-glutamate -> 2-oxoglutarate + O-phosphonato-L-serine  (cytosol)
   Genes: SMR47550

6. Glycine:2-oxoglutarate aminotransferase (2.6.1.4)
   L-glutamate + glyoxylate <-> 2-oxoglutarate + glycine zwitterion  (cytosol)

7. S-Adenosyl-L-methionine:glycine N-methyltransferase (2.1.1.20)
   S-adenosyl-L-methionine zwitterion + glycine zwitterion <-> S-adenosyl-L-homocysteine zwitterion + 2 H+ + sarcosine zwitterion  (cytosol)

8. 5.10-Methylenetetrahydrofolate:glycine hydroxymethyltransferase (2.1.2.1)
   L-serine zwitterion + (6S)-5,6,7,8-tetrahydrofolate <-> glycine zwitterion + H2O + (6R)-5,10-methylenetetrahydrofolate(2-)  (cytosol)
   Genes: SMR56501

9. Trimethylaminoacetate:L-homosysteine S-methyltransferase (2.1.1.5)
   glycine betaine + L-homocysteine zwitterion <-> N,N-dimethylglycine zwitterion + L-methionine zwitterion  (cytosol)

10. 5.10-Methylenetetrahydrofolate:glycine hydroxymethyltransferase (2.1.2.1)
   L-serine zwitterion + (6S)-5,6,7,8-tetrahydrofolate <-> glycine zwitterion + H2O + (6R)-5,10-methylenetetrahydrofolate(2-)  (mitochondrion)
   Genes: SMR56501

Genes: SMR52612, SMR57604, SMR45456, SMR45326, SMR43680, SMR44786, SMR56501, SMR64227, SMR47550

Subsystem: Glycine, serine and threonine metabolism